Pathway: Metabolic pathways - Enterobacter sp. HNDS-6 (part 7 of 7)
KEGG pathway enth01100
Organism: Enterobacter sp. HNDS-6 (Prokaryotes > Bacteria > Enterobacteria > Enterobacter)
Projected from a reference pathway through KEGG orthologs, so not all of it need apply to this organism.
Only part of this genome's gene assignments is listed here.

Further reactions
- D-Tagatose 6-phosphate <=> D-Tagatose 1,6-bisphosphate. CTP + D-Tagatose 6-phosphate <=> CDP + D-Tagatose 1,6-bisphosphate (R03237, EC 2.7.1.11). Catalysed by 6-phosphofructokinase 1: pfkA; 6-phosphofructokinase 2: pfkB.
- D-Tagatose 6-phosphate <=> D-Tagatose 1,6-bisphosphate. UTP + D-Tagatose 6-phosphate <=> UDP + D-Tagatose 1,6-bisphosphate (R03238, EC 2.7.1.11). Catalysed by 6-phosphofructokinase 1: pfkA; 6-phosphofructokinase 2: pfkB.
- D-Tagatose 6-phosphate <=> D-Tagatose 1,6-bisphosphate. ITP + D-Tagatose 6-phosphate <=> IDP + D-Tagatose 1,6-bisphosphate (R03239, EC 2.7.1.11). Catalysed by 6-phosphofructokinase 1: pfkA; 6-phosphofructokinase 2: pfkB.
- myo-Inositol 4-phosphate <=> myo-Inositol. myo-Inositol 4-phosphate + H2O <=> myo-Inositol + Orthophosphate (R01186, EC 3.1.3.25). Catalysed by myo-inositol-1(or 4)-monophosphatase: suhB.
- 4-Aminobutyraldehyde <=> 4-Aminobutanoate. 4-Aminobutyraldehyde + NAD+ + H2O <=> 4-Aminobutanoate + NADH + H+ (R02549, EC 1.2.1.19). Catalysed by aminobutyraldehyde dehydrogenase: patD.
- N-Methylputrescine <=> 1-Methylpyrrolinium. N-Methylputrescine + Oxygen + H+ <=> 1-Methylpyrrolinium + Hydrogen peroxide + Ammonia (R04027, EC 1.4.3.21). Catalysed by primary-amine oxidase: tynA.
- Putrescine <=> 4-Aminobutyraldehyde. Putrescine + 2-Oxoglutarate <=> 4-Aminobutyraldehyde + L-Glutamate (R01155, EC 2.6.1.82). Catalysed by putrescine aminotransferase: ygjG.
- 3,4-Dihydroxymandelaldehyde <=> 3,4-Dihydroxyphenylethyleneglycol. 3,4-Dihydroxyphenylethyleneglycol + NAD+ <=> 3,4-Dihydroxymandelaldehyde + NADH + H+ (R04880, EC 1.1.1.1). Catalysed by acetaldehyde dehydrogenase / alcohol dehydrogenase: adhE.
- L-Glutamate 5-semialdehyde <=> L-Glutamate. L-Glutamate 5-semialdehyde + NAD+ + H2O <=> L-Glutamate + NADH + H+ (R00245, EC 1.2.1.88). Catalysed by RHH-type transcriptional regulator, proline utilization regulon repressor / proline dehydrogenase / delta 1-pyrroline-5-carboxylate dehydrogenase: putA.
- 3'-Phosphoadenylyl sulfate <=> Adenylyl sulfate. 3'-Phosphoadenylyl sulfate + H2O <=> Adenylyl sulfate + Orthophosphate (R00508, EC 3.1.3.7). Catalysed by 3'(2'), 5'-bisphosphate nucleotidase: cysQ (ABFI50_11330).
- D-Galactose <=> D-Tagatose (R13545, EC 5.3.1.4). Catalysed by L-arabinose isomerase: araA.
- sn-Glycerol 3-phosphate <=> Glycerone phosphate. sn-Glycerol 3-phosphate + NAD+ <=> Glycerone phosphate + NADH + H+ (R00842, EC 1.1.1.94). Catalysed by glycerol-3-phosphate dehydrogenase (NAD(P)+): gpsA (ABFI50_09840).
- sn-Glycerol 3-phosphate <=> Glycerone phosphate. sn-Glycerol 3-phosphate + NADP+ <=> Glycerone phosphate + NADPH + H+ (R00844, EC 1.1.1.94). Catalysed by glycerol-3-phosphate dehydrogenase (NAD(P)+): gpsA.
- sn-Glycerol 3-phosphate <=> Glycerol. ATP + Glycerol <=> ADP + sn-Glycerol 3-phosphate (R00847, EC 2.7.1.30). Catalysed by glycerol kinase: glpK (ABFI50_08630).
- sn-Glycerol 3-phosphate <=> Glycerone phosphate. sn-Glycerol 3-phosphate + FAD <=> Glycerone phosphate + FADH2 (R00848, EC 1.1.5.3). Catalysed by glycerol-3-phosphate dehydrogenase: glpA (ABFI50_02290), glpD (ABFI50_07690).
- 1-Organyl-2-lyso-sn-glycero-3-phosphocholine <=> 1-Radyl-2-acyl-sn-glycero-3-phosphocholine. 1-Radyl-2-acyl-sn-glycero-3-phosphocholine + H2O <=> 1-Organyl-2-lyso-sn-glycero-3-phosphocholine + Carboxylate (R07387, EC 3.1.1.4). Catalysed by phospholipase A1/A2: pldA.
- N-Acetyl-D-glucosamine 6-phosphate <=> D-Glucosamine 6-phosphate. N-Acetyl-D-glucosamine 6-phosphate + H2O <=> D-Glucosamine 6-phosphate + Acetate (R02059, EC 3.5.1.25). Catalysed by N-acetylglucosamine-6-phosphate deacetylase: nagA (ABFI50_15380).
- CDP-diacylglycerol <=> Phosphatidylglycerophosphate. CDP-diacylglycerol + sn-Glycerol 3-phosphate <=> CMP + Phosphatidylglycerophosphate (R01801, EC 2.7.8.5). Catalysed by CDP-diacylglycerol---glycerol-3-phosphate 3-phosphatidyltransferase: pgsA (ABFI50_00895).
- Phosphatidylglycerophosphate <=> Phosphatidylglycerol. Phosphatidylglycerophosphate + H2O <=> Phosphatidylglycerol + Orthophosphate (R02029, EC 3.1.3.27). Catalysed by phosphatidylglycerophosphatase B: pgpB (ABFI50_21205).
- Cardiolipin <=> Phosphatidylglycerol. 2 Phosphatidylglycerol <=> Cardiolipin + Glycerol (R07390, EC 2.7.8.-). Catalysed by cardiolipin synthase A/B: clsB (ABFI50_15865), cls (ABFI50_21420).
- D-Glucose 6-phosphate <=> D-Glucose. ATP + D-Glucose <=> ADP + D-Glucose 6-phosphate (R00299, EC 2.7.1.2). Catalysed by glucokinase: glk.
- D-Glucose 6-phosphate <=> D-Fructose 6-phosphate (R00771, EC 5.3.1.9). Catalysed by glucose-6-phosphate isomerase: pgi.
- Cys-Gly <=> Glycine + L-Cysteine. Cys-Gly + H2O <=> L-Cysteine + Glycine (R00899, EC 3.4.11.2, 3.4.11.23, 3.4.13.-). Catalysed by aminopeptidase N: pepN (ABFI50_16745); dipeptidase D: pepD (ABFI50_13545); PepB aminopeptidase: pepB (ABFI50_03485).
- R-S-Cysteinylglycine <=> S-Substituted L-cysteine. R-S-Cysteinylglycine + H2O <=> S-Substituted L-cysteine + Glycine (R04951, EC 3.4.11.2, 3.4.11.23, 3.4.13.-). Catalysed by aminopeptidase N: pepN; dipeptidase D: pepD; PepB aminopeptidase: pepB.
- Glutathione disulfide <=> Glutathione. 2 Glutathione + NADP+ <=> Glutathione disulfide + NADPH + H+ (R00115, EC 1.8.1.7). Catalysed by glutathione reductase (NADPH): gorA (ABFI50_07860).
- Glutathione <=> 5-Oxoproline + Cys-Gly. Glutathione <=> Cys-Gly + 5-Oxoproline (R11861, EC 4.3.2.7). Catalysed by glutathione-specific gamma-glutamylcyclotransferase: ABFI50_21610.
- 4-Hydroxy-2-oxoglutarate <=> Glyoxylate. 4-Hydroxy-2-oxoglutarate <=> Pyruvate + Glyoxylate (R00470, EC 4.1.3.42). Catalysed by 2-dehydro-3-deoxyphosphogluconate aldolase / (4S)-4-hydroxy-2-oxoglutarate aldolase: kdgA.
- L-Asparagine <=> L-Aspartate. L-Asparagine + H2O <=> L-Aspartate + Ammonia (R00485, EC 3.5.1.1). Catalysed by L-asparaginase: ansA (ABFI50_17905); L-asparaginase / beta-aspartyl-peptidase: iaaA (ABFI50_16115).
- L-Asparagine <=> L-Aspartate. ATP + L-Aspartate + L-Glutamine + H2O <=> AMP + Diphosphate + L-Asparagine + L-Glutamate (R00578, EC 6.3.5.4). Catalysed by asparagine synthase (glutamine-hydrolysing): asnB (ABFI50_15365).
- ITP <=> IMP. ITP + H2O <=> IMP + Diphosphate (R00720, EC 3.6.1.66, 3.6.1.8). Catalysed by nucleoside triphosphate diphosphatase: mazG.
- ITP <=> IDP. ATP + IDP <=> ADP + ITP (R00722, EC 2.7.4.6). Catalysed by nucleoside-diphosphate kinase: ndk.
- Ethanol <=> Acetaldehyde. Ethanol + NAD+ <=> Acetaldehyde + NADH + H+ (R00754, EC 1.1.1.1). Catalysed by acetaldehyde dehydrogenase / alcohol dehydrogenase: adhE.
- Maltose 6'-phosphate <=> D-Glucose 6-phosphate. H2O + Maltose 6'-phosphate <=> D-Glucose + D-Glucose 6-phosphate (R00838, EC 3.2.1.122). Catalysed by maltose-6'-phosphate glucosidase: ABFI50_03465.
- D-Ribose <=> D-Ribose 5-phosphate. ATP + D-Ribose <=> ADP + D-Ribose 5-phosphate (R01051, EC 2.7.1.15). Catalysed by ribokinase: rbsK (ABFI50_09020).
- ADP-ribose <=> D-Ribose 5-phosphate. ADP-ribose + H2O <=> AMP + D-Ribose 5-phosphate (R01054, EC 3.6.1.13, 3.6.1.-). Catalysed by ADP-ribose diphosphatase: nudF (ABFI50_05710); ADP compounds hydrolase: nudE (ABFI50_07570).
- Butanal <=> Butanoyl-CoA. Butanal + CoA + NAD+ <=> Butanoyl-CoA + NADH + H+ (R01172, EC 1.2.1.10). Catalysed by acetaldehyde dehydrogenase / alcohol dehydrogenase: adhE.
- 2-Oxosuccinamate <=> Oxaloacetate. 2-Oxosuccinamate + H2O <=> Oxaloacetate + Ammonia (R00348, EC 3.5.1.3). Catalysed by omega-amidase: ABFI50_13480.
- Acyl-[acyl-carrier protein] <=> trans-2,3-Dehydroacyl-[acyl-carrier protein]. Acyl-[acyl-carrier protein] + NADP+ <=> trans-2,3-Dehydroacyl-[acyl-carrier protein] + NADPH + H+ (R01404, EC 1.3.1.10). Catalysed by enoyl-[acyl-carrier protein] reductase I: fabI.
- Cob(I)alamin <=> Cobamide coenzyme. ATP + Cob(I)alamin <=> Triphosphate + Cobamide coenzyme (R01492, EC 2.5.1.17). Catalysed by cob(I)alamin adenosyltransferase: cobO.
- Deoxycytidine <=> dCMP. dCMP + H2O <=> Deoxycytidine + Orthophosphate (R01664, EC 3.1.3.5, 3.1.3.89, 3.1.3.-). Catalysed by 5'-nucleotidase: nagD; 5'/3'-nucleotidase: surE; 5'-deoxynucleotidase: yfbR; pyrimidine 5'-nucleotidase: yjjG; 5'-nucleotidase / UDP-sugar diphosphatase: ushA.
- Pyridoxal <=> Pyridoxamine. Pyridoxamine + H2O + Oxygen <=> Pyridoxal + Ammonia + Hydrogen peroxide (R01710, EC 1.4.3.5). Catalysed by pyridoxamine 5'-phosphate oxidase: pdxH.
- Pyridoxal <=> Pyridoxine. Pyridoxine + Oxygen <=> Pyridoxal + Hydrogen peroxide (R01711, EC 1.4.3.5). Catalysed by pyridoxamine 5'-phosphate oxidase: pdxH.
- (R)-S-Lactoylglutathione <=> (R)-Lactate. (R)-S-Lactoylglutathione + H2O <=> Glutathione + (R)-Lactate (R01736, EC 3.1.2.6). Catalysed by hydroxyacylglutathione hydrolase: gloB (ABFI50_13420).
- 2-Keto-D-gluconic acid <=> D-Gluconic acid. D-Gluconic acid + NADP+ <=> 2-Keto-D-gluconic acid + NADPH + H+ (R01739, EC 1.1.1.215). Catalysed by glyoxylate/hydroxypyruvate/2-ketogluconate reductase: ghrB.
- Glutathionylspermidine <=> Spermidine + Glutathione. ATP + Glutathione + Spermidine <=> ADP + Orthophosphate + Glutathionylspermidine (R01917, EC 6.3.1.8). Catalysed by glutathionylspermidine amidase/synthetase: gss (ABFI50_05515).
- Glutathionylspermidine <=> Spermidine + Glutathione. Glutathionylspermidine + H2O <=> Glutathione + Spermidine (R01918, EC 3.5.1.78). Catalysed by glutathionylspermidine amidase/synthetase: gss.
- O-Acetyl-L-homoserine <=> L-Homocysteine. O-Acetyl-L-homoserine + Thiosulfate + Thioredoxin + H+ <=> L-Homocysteine + Sulfite + Thioredoxin disulfide + Acetate (R02026). Catalysed by cystathionine gamma-synthase: metB.
- Mannitol <=> D-Mannitol 1-phosphate. D-Mannitol 1-phosphate + H2O <=> Mannitol + Orthophosphate (R02167, EC 3.1.3.22). Catalysed by mannitol-1-/sugar-/sorbitol-6-/2-deoxyglucose-6-phosphatase: hxpB (ABFI50_18085).
- Arachidonate <=> Phosphatidylcholine. Phosphatidylcholine + H2O <=> 1-Acyl-sn-glycero-3-phosphocholine + Arachidonate (R01317, EC 3.1.1.4). Catalysed by phospholipase A1/A2: pldA.
- Nicotinamide-beta-riboside <=> Nicotinamide. Nicotinamide-beta-riboside + Orthophosphate <=> Nicotinamide + alpha-D-Ribose 1-phosphate (R02294, EC 2.4.2.1). Catalysed by purine-nucleoside phosphorylase: deoD.
- Nicotinamide-beta-riboside <=> Nicotinamide D-ribonucleotide. Nicotinamide D-ribonucleotide + H2O <=> Nicotinamide-beta-riboside + Orthophosphate (R02323, EC 3.1.3.5). Catalysed by 5'-nucleotidase: nagD; 5'/3'-nucleotidase: surE; 5'-nucleotidase / UDP-sugar diphosphatase: ushA.
- Nicotinamide D-ribonucleotide <=> NAD+. NAD+ + H2O <=> AMP + Nicotinamide D-ribonucleotide (R00103, EC 3.6.1.22, 3.6.1.9). Catalysed by NAD+ diphosphatase: nudC; nucleoside triphosphate diphosphatase: mazG.
- Nicotinamide D-ribonucleotide <=> NAD+. ATP + Nicotinamide D-ribonucleotide <=> Diphosphate + NAD+ (R00137, EC 2.7.7.1, 2.7.7.18). Catalysed by nicotinate-nucleotide adenylyltransferase: nadD; HTH-type transcriptional regulator, transcriptional repressor of NAD biosynthesis genes: nadR.
- Nicotinamide D-ribonucleotide <=> Nicotinate D-ribonucleotide. Nicotinamide D-ribonucleotide + H2O <=> Nicotinate D-ribonucleotide + Ammonia (R02322, EC 3.5.1.42). Catalysed by nicotinamide-nucleotide amidase: pncC (ABFI50_04240).
- Nicotinamide-beta-riboside <=> Nicotinamide D-ribonucleotide. ATP + Nicotinamide-beta-riboside <=> ADP + Nicotinamide D-ribonucleotide (R02324, EC 2.7.1.22). Catalysed by HTH-type transcriptional regulator, transcriptional repressor of NAD biosynthesis genes: nadR.
- L-Rhamnulose <=> L-Rhamnulose 1-phosphate. ATP + L-Rhamnulose <=> ADP + L-Rhamnulose 1-phosphate (R03014, EC 2.7.1.5). Catalysed by rhamnulokinase: rhaB.
- L-Rhamnulose 1-phosphate <=> Glycerone phosphate. L-Rhamnulose 1-phosphate <=> Glycerone phosphate + (S)-Lactaldehyde (R02263, EC 4.1.2.19). Catalysed by rhamnulose-1-phosphate aldolase: rhaD.
- Deoxycytidine <=> Deoxyuridine. Deoxycytidine + H2O <=> Deoxyuridine + Ammonia (R02485, EC 3.5.4.5). Catalysed by cytidine deaminase: cdd.
- Deoxyuridine <=> dUMP. ATP + Deoxyuridine <=> ADP + dUMP (R02099, EC 2.7.1.21). Catalysed by thymidine kinase: tdk.
- Deoxyuridine <=> dUMP. dUMP + H2O <=> Deoxyuridine + Orthophosphate (R02102, EC 3.1.3.5, 3.1.3.89, 3.1.3.-). Catalysed by 5'-nucleotidase: nagD; 5'/3'-nucleotidase: surE; 5'-deoxynucleotidase: yfbR; pyrimidine 5'-nucleotidase: yjjG; 5'-nucleotidase / UDP-sugar diphosphatase: ushA.
- Deoxyuridine <=> Uracil. Deoxyuridine + Orthophosphate <=> Uracil + 2-Deoxy-D-ribose 1-phosphate (R02484, EC 2.4.2.3, 2.4.2.4, 2.4.2.1). Catalysed by uridine phosphorylase: udp; thymidine phosphorylase: deoA; purine-nucleoside phosphorylase: deoD.
- (R)-Lactaldehyde <=> Methylglyoxal. (R)-Lactaldehyde + NAD+ <=> Methylglyoxal + NADH + H+ (R02527, EC 1.1.1.79). Catalysed by glyoxylate/hydroxypyruvate reductase: ghrA.
- (R)-S-Lactoylglutathione <=> Methylglyoxal. (R)-S-Lactoylglutathione <=> Glutathione + Methylglyoxal (R02530, EC 4.4.1.5). Catalysed by lactoylglutathione lyase: gloA (ABFI50_18550).
- beta-D-Fructose 6-phosphate <=> alpha-D-Glucose 6-phosphate. alpha-D-Glucose 6-phosphate <=> beta-D-Fructose 6-phosphate (R02740, EC 5.3.1.9). Catalysed by glucose-6-phosphate isomerase: pgi.
- 2-Deoxy-D-ribose 1-phosphate <=> 2-Deoxy-D-ribose 5-phosphate (R02749, EC 5.4.2.7). Catalysed by phosphopentomutase: deoB.
- 2-Deoxy-D-ribose 5-phosphate <=> Deoxyribose. 2-Deoxy-D-ribose 5-phosphate + ADP <=> Deoxyribose + ATP (R02750, EC 2.7.1.15). Catalysed by ribokinase: rbsK.
- (3R)-3-Hydroxyacyl-[acyl-carrier protein] <=> trans-2,3-Dehydroacyl-[acyl-carrier protein]. (3R)-3-Hydroxyacyl-[acyl-carrier protein] <=> trans-2,3-Dehydroacyl-[acyl-carrier protein] + H2O (R10208, EC 4.2.1.59). Catalysed by 3-hydroxyacyl-[acyl-carrier protein] dehydratase / trans-2-decenoyl-[acyl-carrier protein] isomerase: fabA.
- UDP-N-acetylmuramoyl-L-alanine <=> UDP-N-acetylmuramoyl-L-alanyl-D-glutamate. ATP + UDP-N-acetylmuramoyl-L-alanine + D-Glutamate <=> ADP + Orthophosphate + UDP-N-acetylmuramoyl-L-alanyl-D-glutamate (R02783, EC 6.3.2.9). Catalysed by UDP-N-acetylmuramoylalanine--D-glutamate ligase: murD (ABFI50_12745).
- UDP-N-acetylmuramoyl-L-alanyl-gamma-D-glutamyl-L-lysine <=> UDPMurNAc(oyl-L-Ala-D-gamma-Glu-L-Lys-D-Ala-D-Ala). ATP + UDP-N-acetylmuramoyl-L-alanyl-gamma-D-glutamyl-L-lysine + D-Alanyl-D-alanine <=> ADP + Orthophosphate + UDPMurNAc(oyl-L-Ala-D-gamma-Glu-L-Lys-D-Ala-D-Ala) (R04573, EC 6.3.2.10). Catalysed by UDP-N-acetylmuramoyl-tripeptide--D-alanyl-D-alanine ligase: murF.
- MurAc(oyl-L-Ala-D-gamma-Glu-L-Lys-D-Ala-D-Ala)-diphospho-undecaprenol <=> Undecaprenyl-diphospho-N-acetylmuramoyl-(N-acetylglucosamine)-L-alanyl-gamma-D-glutamyl-L-lysyl-D-alanyl-D-alanine. MurAc(oyl-L-Ala-D-gamma-Glu-L-Lys-D-Ala-D-Ala)-diphospho-undecaprenol + UDP-N-acetyl-alpha-D-glucosamine <=> Undecaprenyl-diphospho-N-acetylmuramoyl-(N-acetylglucosamine)-L-alanyl-gamma-D-glutamyl-L-lysyl-D-alanyl-D-alanine + UDP (R05662, EC 2.4.1.227). Catalysed by UDP-N-acetylglucosamine--N-acetylmuramyl-(pentapeptide) pyrophosphoryl-undecaprenol N-acetylglucosamine transferase: murG.
- Pantetheine <=> Pantetheine 4'-phosphate. ATP + Pantetheine <=> ADP + Pantetheine 4'-phosphate (R02971, EC 2.7.1.33). Catalysed by type I pantothenate kinase: coaA.
- O-Acetyl-L-homoserine <=> L-Cystathionine. O-Acetyl-L-homoserine + L-Cysteine <=> L-Cystathionine + Acetate (R03217, EC 2.5.1.48). Catalysed by cystathionine gamma-synthase: metB.
- 3-Hydroxyphenylacetate <=> 3,4-Dihydroxyphenylacetate. 3-Hydroxyphenylacetate + Oxygen + NADH + H+ <=> 3,4-Dihydroxyphenylacetate + NAD+ + H2O (R03299, EC 1.14.14.9). Catalysed by flavin reductase (NADH): ABFI50_12005.
- 3'-AMP <=> Adenosine. 3'-AMP + H2O <=> Adenosine + Orthophosphate (R01562, EC 3.1.3.6). Catalysed by 5'/3'-nucleotidase: surE.
- 3'-UMP <=> Uridine. 3'-UMP + H2O <=> Uridine + Orthophosphate (R01877, EC 3.1.3.6). Catalysed by 5'/3'-nucleotidase: surE.
- Carbamate <=> Carbamoyl phosphate. ATP + Carbamate <=> ADP + Carbamoyl phosphate (R01395, EC 6.3.5.5). Catalysed by carbamoyl-phosphate synthase large subunit: carB; carbamoyl-phosphate synthase small subunit: carA.
- L-Selenocysteine <=> L-Alanine + Hydrogen selenide. L-Selenocysteine + Reduced acceptor <=> Hydrogen selenide + L-Alanine + Acceptor (R03599, EC 4.4.1.16). Catalysed by cysteine desulfurase / selenocysteine lyase: sufS (ABFI50_18395).
- Hydrogen selenide <=> Selenophosphoric acid. ATP + Hydrogen selenide + H2O <=> AMP + Selenophosphoric acid + Orthophosphate (R03595, EC 2.7.9.3). Catalysed by selenide, water dikinase: selD (ABFI50_17920).
- Selenophosphoric acid <=> L-Selenocysteinyl-tRNA(Sec). L-Seryl-tRNA(Sec) + Selenophosphoric acid <=> L-Selenocysteinyl-tRNA(Sec) + Orthophosphate (R08219, EC 2.9.1.1). Catalysed by L-seryl-tRNA(Ser) seleniumtransferase: selA (ABFI50_09910).
- Linoleate <=> Phosphatidylcholine. Phosphatidylcholine + H2O <=> 1-Acyl-sn-glycero-3-phosphocholine + Linoleate (R07064, EC 3.1.1.4). Catalysed by phospholipase A1/A2: pldA.
- Glutaminyl-tRNA <=> L-Glutamine. ATP + L-Glutamine + tRNA(Gln) <=> AMP + Diphosphate + Glutaminyl-tRNA (R03652, EC 6.1.1.18). Catalysed by glutaminyl-tRNA synthetase: glnS (ABFI50_15395).
- Aminoacetone <=> Methylglyoxal. Aminoacetone + H2O + Oxygen <=> Methylglyoxal + Ammonia + Hydrogen peroxide (R02529, EC 1.4.3.21). Catalysed by primary-amine oxidase: tynA.
- Phylloquinone <=> Phylloquinol. Phylloquinone + NADH + H+ <=> Phylloquinol + NAD+ (R03816, EC 1.6.5.2). Catalysed by NAD(P)H dehydrogenase (quinone): wrbA.
- 3'-CMP <=> Cytidine. 3'-CMP + H2O <=> Cytidine + Orthophosphate (R02370, EC 3.1.3.6). Catalysed by 5'/3'-nucleotidase: surE.
- 3-Hydroxyisovaleryl-CoA <=> 3-Methylcrotonyl-CoA. 3-Hydroxyisovaleryl-CoA <=> 3-Methylcrotonyl-CoA + H2O (R04137, EC 4.2.1.17). Catalysed by enoyl-CoA hydratase: paaF; 3-hydroxyacyl-CoA dehydrogenase / enoyl-CoA hydratase / 3-hydroxybutyryl-CoA epimerase: fadJ; 3-hydroxyacyl-CoA dehydrogenase / enoyl-CoA hydratase / 3-hydroxybutyryl-CoA epimerase / enoyl-CoA isomerase: fadB.
- (2S,3S)-3-Hydroxy-2-methylbutanoyl-CoA <=> 2-Methylacetoacetyl-CoA. (2S,3S)-3-Hydroxy-2-methylbutanoyl-CoA + NAD+ <=> 2-Methylacetoacetyl-CoA + NADH + H+ (R04203, EC 1.1.1.35). Catalysed by 3-hydroxyacyl-CoA dehydrogenase / enoyl-CoA hydratase / 3-hydroxybutyryl-CoA epimerase: fadJ; 3-hydroxyacyl-CoA dehydrogenase / enoyl-CoA hydratase / 3-hydroxybutyryl-CoA epimerase / enoyl-CoA isomerase: fadB.
- (2S,3S)-3-Hydroxy-2-methylbutanoyl-CoA <=> 2-Methylbut-2-enoyl-CoA. (2S,3S)-3-Hydroxy-2-methylbutanoyl-CoA <=> 2-Methylbut-2-enoyl-CoA + H2O (R04204, EC 4.2.1.17). Catalysed by enoyl-CoA hydratase: paaF; 3-hydroxyacyl-CoA dehydrogenase / enoyl-CoA hydratase / 3-hydroxybutyryl-CoA epimerase: fadJ; 3-hydroxyacyl-CoA dehydrogenase / enoyl-CoA hydratase / 3-hydroxybutyryl-CoA epimerase / enoyl-CoA isomerase: fadB.
- L-Selenocysteine <=> L-Selenocystathionine. O-Phosphorylhomoserine + L-Selenocysteine <=> L-Selenocystathionine + Orthophosphate (R04944, EC 2.5.1.48). Catalysed by cystathionine gamma-synthase: metB.
- L-Selenocystathionine <=> Selenohomocysteine. L-Selenocystathionine + H2O <=> Selenohomocysteine + Ammonia + Pyruvate (R04941, EC 4.4.1.13). Catalysed by cysteine-S-conjugate beta-lyase: metC.
- Selenohomocysteine <=> L-Selenomethionine. Selenohomocysteine + 5-Methyltetrahydropteroyltri-L-glutamate <=> L-Selenomethionine + Tetrahydropteroyltri-L-glutamate (R09365, EC 2.1.1.14). Catalysed by 5-methyltetrahydropteroyltriglutamate--homocysteine methyltransferase: ABFI50_19475.
- L-Selenocysteine <=> L-Selenocystathionine. O-Succinyl-L-homoserine + L-Selenocysteine <=> L-Selenocystathionine + Succinate (R04946, EC 2.5.1.48). Catalysed by cystathionine gamma-synthase: metB.
- Guanosine 3'-phosphate <=> Guanosine. Guanosine 3'-phosphate + H2O <=> Guanosine + Orthophosphate (R02148, EC 3.1.3.6). Catalysed by 5'/3'-nucleotidase: surE.
- trans-3-Chloroallyl aldehyde <=> trans-3-Chloro-2-propene-1-ol. trans-3-Chloro-2-propene-1-ol + NAD+ <=> trans-3-Chloroallyl aldehyde + NADH + H+ (R05233, EC 1.1.1.1). Catalysed by acetaldehyde dehydrogenase / alcohol dehydrogenase: adhE.
- cis-3-Chloroallyl aldehyde <=> cis-3-Chloro-2-propene-1-ol. cis-3-Chloro-2-propene-1-ol + NAD+ <=> cis-3-Chloroallyl aldehyde + NADH + H+ (R05234, EC 1.1.1.1). Catalysed by acetaldehyde dehydrogenase / alcohol dehydrogenase: adhE.
- D-Galactarate <=> 5-Dehydro-4-deoxy-D-glucarate. D-Galactarate <=> 5-Dehydro-4-deoxy-D-glucarate + H2O (R05608, EC 4.2.1.42). Catalysed by galactarate dehydratase: garD (ABFI50_06255).
- Reduced riboflavin <=> Riboflavin. Reduced riboflavin + NADP+ <=> Riboflavin + NADPH + H+ (R05707, EC 1.5.1.41). Catalysed by NAD(P)H-flavin reductase: fre.
- D-Sorbitol <=> Sorbitol 6-phosphate. Protein N(pi)-phospho-L-histidine + D-Sorbitol <=> Protein histidine + Sorbitol 6-phosphate (R05820, EC 2.7.1.198). Catalysed by glucitol/sorbitol PTS system EIIA component: srlB (ABFI50_04275); glucitol/sorbitol PTS system EIIC component: srlA (ABFI50_04265).
- L-Allothreonine <=> Glycine. L-Allothreonine <=> Glycine + Acetaldehyde (R06171, EC 4.1.2.48). Catalysed by threonine aldolase: ltaE.
- 1-(1-Alkenyl)-sn-glycero-3-phosphoethanolamine <=> O-1-Alk-1-enyl-2-acyl-sn-glycero-3-phosphoethanolamine. O-1-Alk-1-enyl-2-acyl-sn-glycero-3-phosphoethanolamine + H2O <=> 1-(1-Alkenyl)-sn-glycero-3-phosphoethanolamine + Carboxylate (R07379, EC 3.1.1.4). Catalysed by phospholipase A1/A2: pldA.
- N-Acetyl-D-galactosamine <=> N-Acetyl-D-galactosamine 6-phosphate. N-Acetyl-D-galactosamine + Protein N(pi)-phospho-L-histidine <=> N-Acetyl-D-galactosamine 6-phosphate + Protein histidine (R08366, EC 2.7.1.-). Catalysed by N-acetylgalactosamine PTS system EIIA component: agaF (ABFI50_06285); N-acetylgalactosamine PTS system EIIB component: agaV (ABFI50_06270); N-acetylgalactosamine PTS system EIIC component: agaW (ABFI50_06275); N-acetylgalactosamine PTS system EIID component: agaE (ABFI50_06280).
- D-Galactosamine <=> D-Galactosamine 6-phosphate. D-Galactosamine + Protein N(pi)-phospho-L-histidine <=> D-Galactosamine 6-phosphate + Protein histidine (R08367, EC 2.7.1.-). Catalysed by N-acetylgalactosamine PTS system EIIA component: agaF.
- FADH2 <=> FAD. FADH2 + NAD+ <=> FAD + NADH + H+ (R09748, EC 1.5.1.36). Catalysed by flavin reductase (NADH): ABFI50_12005.
- Reduced riboflavin <=> Riboflavin. Reduced riboflavin + NAD+ <=> Riboflavin + NADH + H+ (R09750, EC 1.5.1.36, 1.5.1.41). Catalysed by flavin reductase (NADH): ABFI50_12005; NAD(P)H-flavin reductase: fre.
- 1D-chiro-Inositol <=> 1-Keto-D-chiro-inositol. 1D-chiro-Inositol + NAD+ <=> 1-Keto-D-chiro-inositol + NADH + H+ (R09951, EC 1.1.1.369). Catalysed by myo-inositol 2-dehydrogenase / D-chiro-inositol 1-dehydrogenase: iolG.
- Linamarin <=> Acetone cyanohydrin. Linamarin + H2O <=> Acetone cyanohydrin + beta-D-Glucose (R10040, EC 3.2.1.21). Catalysed by beta-glucosidase: bglX.
- Biotin sulfoxide <=> Biotin. Biotin sulfoxide + NADPH + H+ <=> Biotin + NADP+ + H2O (R10127, EC 1.-.-.-). Catalysed by biotin/methionine sulfoxide reductase: ABFI50_10075.
- L-Allothreonine <=> L-2-Amino-3-oxobutanoic acid. L-Allothreonine + NADP+ <=> L-2-Amino-3-oxobutanoic acid + NADPH + H+ (R10851, EC 1.1.1.381). Catalysed by 3-hydroxy acid dehydrogenase / malonic semialdehyde reductase: ydfG.
- (S)-2-Aminobutanoate <=> 2-Oxobutanoate. (S)-2-Aminobutanoate + 2-Oxoglutarate <=> 2-Oxobutanoate + L-Glutamate (R10991, EC 2.6.1.42). Catalysed by branched-chain amino acid aminotransferase: ilvE.
- (S)-2-Aminobutanoate <=> gamma-L-Glutamyl-L-2-aminobutyrate. ATP + L-Glutamate + (S)-2-Aminobutanoate <=> ADP + Orthophosphate + gamma-L-Glutamyl-L-2-aminobutyrate (R10993, EC 6.3.2.2). Catalysed by glutamate---cysteine ligase: gshA.
- gamma-L-Glutamyl-L-2-aminobutyrate <=> Ophthalmate. ATP + gamma-L-Glutamyl-L-2-aminobutyrate + Glycine <=> ADP + Orthophosphate + Ophthalmate (R10994, EC 6.3.2.3). Catalysed by glutathione synthase: gshB.
- Oxamate <=> Oxalate. Oxamate + H2O <=> Oxalate + Ammonia (R11617, EC 3.5.1.126). Catalysed by oxamate amidohydrolase: hpxW (ABFI50_17050).
- Acyl-[acyl-carrier protein] <=> Acyl phosphate. Acyl-[acyl-carrier protein] + Orthophosphate <=> Acyl phosphate + Acyl-carrier protein (R12240, EC 2.3.1.274). Catalysed by phosphate acyltransferase: plsX (ABFI50_17515).
- Daidzin <=> Daidzein. Daidzin + H2O <=> Daidzein + beta-D-Glucose (R13051, EC 3.2.1.21). Catalysed by beta-glucosidase: bglX.
- Acyl-[acyl-carrier protein] + Malonyl-[acyl-carrier protein] <=> 3-Oxoacyl-[acyl-carrier protein] + CO2 + Acyl-carrier protein (R02768, EC 2.3.1.179, 2.3.1.41). Catalysed by 3-oxoacyl-[acyl-carrier-protein] synthase I: fabB; 3-oxoacyl-[acyl-carrier-protein] synthase II: fabF.

Other genes on the map
- cydX (ABFI50_15590): cytochrome bd-I ubiquinol oxidase subunit X [K00424; EC 7.1.1.7]
- atpE (ABFI50_09095): F-type H+-transporting ATPase subunit c [K02110]
- atpA (ABFI50_09110): F-type H+/Na+-transporting ATPase subunit alpha [K02111; EC 7.1.2.2, 7.2.2.1]
- atpD (ABFI50_09120): F-type H+/Na+-transporting ATPase subunit beta [K02112; EC 7.1.2.2, 7.2.2.1]
- atpH (ABFI50_09105): F-type H+-transporting ATPase subunit delta [K02113]
- atpG (ABFI50_09115): F-type H+-transporting ATPase subunit gamma [K02115]
- rfaQ (ABFI50_09750): lipopolysaccharide heptosyltransferase III [K02849; EC 2.4.99.25]
- mrcB (ABFI50_13085): penicillin-binding protein 1B [K05365; EC 2.4.99.28, 3.4.16.4]
- mrcA (ABFI50_07565): penicillin-binding protein 1A [K05366; EC 2.4.99.28, 3.4.16.4]
- pbpC (ABFI50_03450): penicillin-binding protein 1C [K05367; EC 2.4.99.28]
- mrdA (ABFI50_15235): penicillin-binding protein 2 [K05515; EC 3.4.16.4]
- dacD (ABFI50_01415): serine-type D-Ala-D-Ala carboxypeptidase (penicillin-binding protein 5/6) [K07258; EC 3.4.16.4]
- dacA (ABFI50_15220): serine-type D-Ala-D-Ala carboxypeptidase (penicillin-binding protein 5/6) [K07258; EC 3.4.16.4]
- dacC (ABFI50_16160): serine-type D-Ala-D-Ala carboxypeptidase (penicillin-binding protein 5/6) [K07258; EC 3.4.16.4]

Modules complete in this genome
- Shikimate pathway, phosphoenolpyruvate + erythrose-4P => chorismate (M00022)
- Tryptophan biosynthesis, chorismate => tryptophan (M00023)
- Phenylalanine biosynthesis, chorismate => phenylpyruvate => phenylalanine (M00024)
- Tyrosine biosynthesis, chorismate => HPP => tyrosine (M00025)
- Fumarate reductase, prokaryotes (M00150)
- C10-C20 isoprenoid biosynthesis, bacteria (M00364)
- Histidine biosynthesis, PRPP => histidine (M00026)
- Thiamine biosynthesis, prokaryotes, AIR (+ DXP/tyrosine) => TMP/TPP (M00127)
- De novo purine biosynthesis, PRPP + glutamine => IMP (M00048)
- Adenine ribonucleotide biosynthesis, IMP => ADP,ATP (M00049)
- Pyrimidine ribonucleotide biosynthesis, UMP => UDP/UTP,CDP/CTP (M00052)
- beta-Oxidation, acyl-CoA synthesis (M00086)
- GABA biosynthesis, prokaryotes, putrescine => GABA (M00136)
- KDO2-lipid A biosynthesis, Raetz pathway, LpxL-LpxM type (M00060)
- CMP-KDO biosynthesis, ribulose-5P => CMP-KDO (M00063)
- ADP-LDmanHep biosynthesis, sedoheptulose-7P => ADP-LDmanHep (M00064)
- Histidine degradation, histidine => N-formiminoglutamate => glutamate (M00045)
- NADH:quinone oxidoreductase, prokaryotes (M00144)
- Succinate dehydrogenase, prokaryotes (M00149)
- Citrate cycle, first carbon oxidation, oxaloacetate => 2-oxoglutarate (M00010)
- Citrate cycle, second carbon oxidation, 2-oxoglutarate => oxaloacetate (M00011)
- Glyoxylate cycle (M00012)
- Gluconeogenesis, oxaloacetate => fructose-6P (M00003)
- PRPP biosynthesis, ribose-5P => PRPP (M00005)
- Glycolysis (Embden-Meyerhof pathway), glucose => pyruvate (M00001)
- Glutathione biosynthesis, glutamate => glutathione (M00118)
- Pentose phosphate pathway, non-oxidative phase, fructose-6P => ribose-5P (M00007)
- Entner-Doudoroff pathway, glucose-6P => glyceraldehyde-3P + pyruvate (M00008)
- Proline biosynthesis, glutamate => proline (M00015)
- Lysine biosynthesis, succinyl-DAP pathway, aspartate => lysine (M00016)
- Threonine biosynthesis, aspartate => homoserine => threonine (M00018)
- Coenzyme A biosynthesis, pantothenate => CoA (M00120)
- Biotin biosynthesis, pimeloyl-ACP/CoA => biotin (M00123)
- Pyridoxal phosphate biosynthesis, erythrose-4P => pyridoxal-P (M00124)
- C5 isoprenoid biosynthesis, non-mevalonate pathway (M00096)
- Assimilatory sulfate reduction, sulfate => H2S (M00176)
- UDP-Glc biosynthesis, Glc => UDP-Glc (M00549)
- Ascorbate degradation, ascorbate => D-xylulose-5P (M00550)
- Galactonate degradation, De Ley-Doudoroff pathway, galactonate => glycerate-3P (M00552)
- Und-P-alpha-L-Ara4N biosynthesis, UDP-Glc => UDP-L-Ara4FN => Und-P-alpha-L-Ara4N (M00761)
- Assimilatory nitrate reduction, nitrate => ammonia (M00531)
- UDP-Gal biosynthesis, Gal => UDP-Gal (M00554)
- Dissimilatory nitrate reduction, nitrate => ammonia (M00530)
- Trehalose biosynthesis, D-glucose-1P => trehalose (M00565)
- Isoleucine biosynthesis, threonine => 2-oxobutanoate => isoleucine (M00570)
- Pimeloyl-ACP biosynthesis, BioC-BioH pathway, malonyl-ACP => pimeloyl-ACP (M00572)
- F-type ATPase, prokaryotes and chloroplasts (M00157)
- Phosphate acetyltransferase-acetate kinase pathway, acetyl-CoA => acetate (M00579)
- Leucine biosynthesis, 2-oxoisovalerate => 2-oxoisocaproate (M00432)
- Fatty acid biosynthesis, elongation (M00083)
- CAM (Crassulacean acid metabolism), dark (M00168)
- Pyruvate oxidation, pyruvate => acetyl-CoA (M00307)
- beta-Oxidation (M00087)
- Phosphatidylethanolamine (PE) biosynthesis, PA => PS => PE (M00093)
- Arginine biosynthesis, ornithine => arginine (M00844)
- Glycogen degradation, glycogen => glucose-6P (M00855)
- Glycogen biosynthesis, glucose-1P => glycogen/starch (M00854)
- Arginine succinyltransferase pathway, arginine => glutamate (M00879)
- Lipoic acid biosynthesis, plants and bacteria, octanoyl-ACP => dihydrolipoyl-E2/H (M00881)
- Pyrimidine deoxyribonucleotide biosynthesis, UDP => dTTP (M00938)
- Proline degradation, proline => glutamate (M00970)
- UDP-GlcNAc biosynthesis, prokaryotes, Fru-6P => UDP-GlcNAc (M00909)
- UDP-MurNAc biosynthesis, Fru-6P => UDP-MurNAc (M00995)
- PreQ1 biosynthesis, GTP => 7-Aminomethyl-7-deazaguanine (M00988)
- UDP-GlcA/GalA biosynthesis, UDP-Glc => UDP-GlcA => UDP-GalA (M00999)
- UDP-ManNAcA biosynthesis, UDP-GlcNAc => UDP-ManNAcA (M01014)
- GDP-Man biosynthesis, Fru-6P => GDP-Man (M01000)
